Lipoic acid metabolism - Cryptococcus deneoformans B-3501A
KEGG pathway cnb00785
Organism: Cryptococcus deneoformans B-3501A (Eukaryotes > Fungi > Basidiomycetes > Tremellomycetes)
Genes are placed on KEGG's reference pathway by orthology. The organism may not use every step.
Class: Metabolism > Metabolism of cofactors and vitamins

Pyruvate oxidation, pyruvate => acetyl-CoA (module M00307, complete in this genome):
1. Pyruvate + Thiamin diphosphate => 2-(alpha-Hydroxyethyl)thiamine diphosphate. Pyruvate + Thiamin diphosphate <=> 2-(alpha-Hydroxyethyl)thiamine diphosphate + CO2 (R00014, EC 1.2.4.1). Catalysed by pyruvate dehydrogenase E1 component subunit alpha: CNBF0450; pyruvate dehydrogenase E1 component subunit beta: CNBI1220.
2. 2-(alpha-Hydroxyethyl)thiamine diphosphate + Enzyme N6-(lipoyl)lysine <=> [Dihydrolipoyllysine-residue acetyltransferase] S-acetyldihydrolipoyllysine + Thiamin diphosphate (R03270, EC 1.2.4.1). Catalysed by pyruvate dehydrogenase E1 component subunit alpha: CNBF0450; pyruvate dehydrogenase E1 component subunit beta: CNBI1220.
3. [Dihydrolipoyllysine-residue acetyltransferase] S-acetyldihydrolipoyllysine => Acetyl-CoA + Enzyme N6-(dihydrolipoyl)lysine. Acetyl-CoA + Enzyme N6-(dihydrolipoyl)lysine <=> CoA + [Dihydrolipoyllysine-residue acetyltransferase] S-acetyldihydrolipoyllysine (R02569, EC 2.3.1.12). Catalysed by pyruvate dehydrogenase E2 component (dihydrolipoyllysine-residue acetyltransferase): CNBD3910.
- Alternative to steps 1-3: Pyruvate => Acetyl-CoA. Pyruvate + CoA + NAD+ <=> Acetyl-CoA + CO2 + NADH + H+ (R00209, EC 1.2.1.104). Catalysed by pyruvate dehydrogenase E1 component subunit alpha: CNBF0450; pyruvate dehydrogenase E1 component subunit beta: CNBI1220; dihydrolipoyl dehydrogenase: CNBD0550; pyruvate dehydrogenase E2 component (dihydrolipoyllysine-residue acetyltransferase): CNBD3910.
4. Enzyme N6-(dihydrolipoyl)lysine <=> Enzyme N6-(lipoyl)lysine. Enzyme N6-(dihydrolipoyl)lysine + NAD+ <=> Enzyme N6-(lipoyl)lysine + NADH + H+ (R07618, EC 1.8.1.4). Catalysed by dihydrolipoyl dehydrogenase: CNBD0550.

Glycine cleavage system (module M00621, complete in this genome):
1. Glycine + Lipoylprotein <=> [Protein]-S8-aminomethyldihydrolipoyllysine + CO2 (R03425, EC 1.4.4.2). Catalysed by glycine cleavage system P protein (glycine dehydrogenase): CNBC6200.
2. [Protein]-S8-aminomethyldihydrolipoyllysine + Tetrahydrofolate <=> Dihydrolipoylprotein + 5,10-Methylenetetrahydrofolate + Ammonia (R04125, EC 2.1.2.10). Catalysed by glycine cleavage system T protein (aminomethyltransferase): CNBC2830.
3. Dihydrolipoylprotein <=> Lipoylprotein. Dihydrolipoylprotein + NAD+ <=> Lipoylprotein + NADH + H+ (R03815, EC 1.8.1.4). Catalysed by dihydrolipoyl dehydrogenase: CNBD0550.
4. From the substrate of step 2: Glycine + Tetrahydrofolate => Ammonia + 5,10-Methylenetetrahydrofolate. Glycine + Tetrahydrofolate + NAD+ <=> 5,10-Methylenetetrahydrofolate + Ammonia + CO2 + NADH + H+ (R01221, EC 1.4.1.27). Catalysed by glycine cleavage system P protein (glycine dehydrogenase): CNBC6200; dihydrolipoyl dehydrogenase: CNBD0550; glycine cleavage system T protein (aminomethyltransferase): CNBC2830; glycine cleavage system H protein: CNBN0440.

Lipoic acid biosynthesis, eukaryotes, octanoyl-ACP => dihydrolipoyl-H (module M00882, complete in this genome):
1. Octanoyl-[acp] => [Glycine cleavage system H]-N6-octanoyl-L-lysine. Octanoyl-[acp] + Glycine cleavage system H <=> [Glycine cleavage system H]-N6-octanoyl-L-lysine + Acyl-carrier protein (R12428, EC 2.3.1.181). Catalysed by lipoyl(octanoyl) transferase 2: CNBG3610.
2. [Glycine cleavage system H]-N6-octanoyl-L-lysine => Dihydrolipoylprotein. [Glycine cleavage system H]-N6-octanoyl-L-lysine + [Fe-S] cluster scaffold protein carrying a [4Fe-4S]2+ cluster + 2 S-Adenosyl-L-methionine + 2 Reduced [2Fe-2S] ferredoxin + 8 H+ <=> Dihydrolipoylprotein + [Fe-S] cluster scaffold protein + 2 Hydrogen sulfide + 4 Fe2+ + 2 L-Methionine + 2 5'-Deoxyadenosine + 2 Oxidized [2Fe-2S] ferredoxin (R12424, EC 2.8.1.8). Catalysed by lipoyl synthase: CNBI2500.

Further reactions:
- [Lipoyl-carrier protein E2]-N6-octanoyl-L-lysine => Enzyme N6-(dihydrolipoyl)lysine. [Lipoyl-carrier protein E2]-N6-octanoyl-L-lysine + [Fe-S] cluster scaffold protein carrying a [4Fe-4S]2+ cluster + 2 S-Adenosyl-L-methionine + 2 Reduced [2Fe-2S] ferredoxin + 8 H+ <=> Enzyme N6-(dihydrolipoyl)lysine + [Fe-S] cluster scaffold protein + 2 Hydrogen sulfide + 4 Fe2+ + 2 L-Methionine + 2 5'-Deoxyadenosine + 2 Oxidized [2Fe-2S] ferredoxin (R12423, EC 2.8.1.8). Catalysed by lipoyl synthase: CNBI2500.
- Links Enzyme N6-(dihydrolipoyl)lysine + 2-Methylpropanoyl-CoA and [Dihydrolipoyllysine-residue (2-methylpropanoyl)transferase] S-(2-methylpropanoyl)dihydrolipoyllysine. 2-Methylpropanoyl-CoA + Enzyme N6-(dihydrolipoyl)lysine <=> CoA + [Dihydrolipoyllysine-residue (2-methylpropanoyl)transferase] S-(2-methylpropanoyl)dihydrolipoyllysine (R02662, EC 2.3.1.168). Catalysed by 2-oxoisovalerate dehydrogenase E2 component (dihydrolipoyl transacylase): CNBA4470.
- Links Enzyme N6-(dihydrolipoyl)lysine + (S)-2-Methylbutanoyl-CoA and [Dihydrolipoyllysine-residue (2-methylpropanoyl)transferase] S-(2-methylbutanoyl)dihydrolipoyllysine. (S)-2-Methylbutanoyl-CoA + Enzyme N6-(dihydrolipoyl)lysine <=> CoA + [Dihydrolipoyllysine-residue (2-methylpropanoyl)transferase] S-(2-methylbutanoyl)dihydrolipoyllysine (R03174, EC 2.3.1.168). Catalysed by 2-oxoisovalerate dehydrogenase E2 component (dihydrolipoyl transacylase): CNBA4470.
- Links Enzyme N6-(dihydrolipoyl)lysine + 3-Methylbutanoyl-CoA and [Dihydrolipoyllysine-residue (2-methylpropanoyl)transferase] S-(3-methylbutanoyl)dihydrolipoyllysine. 3-Methylbutanoyl-CoA + Enzyme N6-(dihydrolipoyl)lysine <=> CoA + [Dihydrolipoyllysine-residue (2-methylpropanoyl)transferase] S-(3-methylbutanoyl)dihydrolipoyllysine (R04097, EC 2.3.1.168). Catalysed by 2-oxoisovalerate dehydrogenase E2 component (dihydrolipoyl transacylase): CNBA4470.
- 2-Oxoglutarate + Thiamin diphosphate => 3-Carboxy-1-hydroxypropyl-ThPP. 2-Oxoglutarate + Thiamin diphosphate <=> 3-Carboxy-1-hydroxypropyl-ThPP + CO2 (R00621, EC 1.2.4.2). Catalysed by 2-oxoglutarate dehydrogenase E1 component: CNBB4000.
- 3-Carboxy-1-hydroxypropyl-ThPP + Enzyme N6-(lipoyl)lysine <=> [Dihydrolipoyllysine-residue succinyltransferase] S-succinyldihydrolipoyllysine + Thiamin diphosphate (R03316, EC 1.2.4.2). Catalysed by 2-oxoglutarate dehydrogenase E1 component: CNBB4000.
- Links Thiamin diphosphate + 3-Methyl-2-oxobutanoic acid and 2-Methyl-1-hydroxypropyl-ThPP. 3-Methyl-2-oxobutanoic acid + Thiamin diphosphate <=> 2-Methyl-1-hydroxypropyl-ThPP + CO2 (R07599, EC 1.2.4.4). Catalysed by 2-oxoisovalerate dehydrogenase E1 component subunit alpha: CNBE2640; 2-oxoisovalerate dehydrogenase E1 component subunit beta: CNBA3660.
- Links 2-Methyl-1-hydroxypropyl-ThPP + Enzyme N6-(lipoyl)lysine and Thiamin diphosphate + [Dihydrolipoyllysine-residue (2-methylpropanoyl)transferase] S-(2-methylpropanoyl)dihydrolipoyllysine. 2-Methyl-1-hydroxypropyl-ThPP + Enzyme N6-(lipoyl)lysine <=> [Dihydrolipoyllysine-residue (2-methylpropanoyl)transferase] S-(2-methylpropanoyl)dihydrolipoyllysine + Thiamin diphosphate (R07600, EC 1.2.4.4). Catalysed by 2-oxoisovalerate dehydrogenase E1 component subunit alpha: CNBE2640; 2-oxoisovalerate dehydrogenase E1 component subunit beta: CNBA3660.
- Links Thiamin diphosphate + 4-Methyl-2-oxopentanoate and 3-Methyl-1-hydroxybutyl-ThPP. 4-Methyl-2-oxopentanoate + Thiamin diphosphate <=> 3-Methyl-1-hydroxybutyl-ThPP + CO2 (R07601, EC 1.2.4.4). Catalysed by 2-oxoisovalerate dehydrogenase E1 component subunit alpha: CNBE2640; 2-oxoisovalerate dehydrogenase E1 component subunit beta: CNBA3660.
- Links 3-Methyl-1-hydroxybutyl-ThPP + Enzyme N6-(lipoyl)lysine and Thiamin diphosphate + [Dihydrolipoyllysine-residue (2-methylpropanoyl)transferase] S-(3-methylbutanoyl)dihydrolipoyllysine. 3-Methyl-1-hydroxybutyl-ThPP + Enzyme N6-(lipoyl)lysine <=> [Dihydrolipoyllysine-residue (2-methylpropanoyl)transferase] S-(3-methylbutanoyl)dihydrolipoyllysine + Thiamin diphosphate (R07602, EC 1.2.4.4). Catalysed by 2-oxoisovalerate dehydrogenase E1 component subunit alpha: CNBE2640; 2-oxoisovalerate dehydrogenase E1 component subunit beta: CNBA3660.
- Links Thiamin diphosphate + (S)-3-Methyl-2-oxopentanoic acid and 2-Methyl-1-hydroxybutyl-ThPP. (S)-3-Methyl-2-oxopentanoic acid + Thiamin diphosphate <=> 2-Methyl-1-hydroxybutyl-ThPP + CO2 (R07603, EC 1.2.4.4). Catalysed by 2-oxoisovalerate dehydrogenase E1 component subunit alpha: CNBE2640; 2-oxoisovalerate dehydrogenase E1 component subunit beta: CNBA3660.
- Links 2-Methyl-1-hydroxybutyl-ThPP + Enzyme N6-(lipoyl)lysine and Thiamin diphosphate + [Dihydrolipoyllysine-residue (2-methylpropanoyl)transferase] S-(2-methylbutanoyl)dihydrolipoyllysine. 2-Methyl-1-hydroxybutyl-ThPP + Enzyme N6-(lipoyl)lysine <=> [Dihydrolipoyllysine-residue (2-methylpropanoyl)transferase] S-(2-methylbutanoyl)dihydrolipoyllysine + Thiamin diphosphate (R07604, EC 1.2.4.4). Catalysed by 2-oxoisovalerate dehydrogenase E1 component subunit alpha: CNBE2640; 2-oxoisovalerate dehydrogenase E1 component subunit beta: CNBA3660.
- [Dihydrolipoyllysine-residue succinyltransferase] S-glutaryldihydrolipoyllysine => Enzyme N6-(dihydrolipoyl)lysine + Glutaryl-CoA. Glutaryl-CoA + Enzyme N6-(dihydrolipoyl)lysine <=> CoA + [Dihydrolipoyllysine-residue succinyltransferase] S-glutaryldihydrolipoyllysine (R02571, EC 2.3.1.61). Catalysed by 2-oxoglutarate dehydrogenase E2 component (dihydrolipoamide succinyltransferase): CNBB4720.
- [Dihydrolipoyllysine-residue succinyltransferase] S-succinyldihydrolipoyllysine => Succinyl-CoA + Enzyme N6-(dihydrolipoyl)lysine. Succinyl-CoA + Enzyme N6-(dihydrolipoyl)lysine <=> CoA + [Dihydrolipoyllysine-residue succinyltransferase] S-succinyldihydrolipoyllysine (R02570, EC 2.3.1.61). Catalysed by 2-oxoglutarate dehydrogenase E2 component (dihydrolipoamide succinyltransferase): CNBB4720.
- (R)-Lipoate => Lipoyl-AMP. ATP + (R)-Lipoate <=> Diphosphate + Lipoyl-AMP (R07770, EC 6.3.1.20). Catalysed by lipoate---protein ligase: CNBB4140.
- Octanoic acid => [Lipoyl-carrier protein E2]-N6-octanoyl-L-lysine. ATP + Octanoic acid + Lipoyl-carrier protein E2 <=> [Lipoyl-carrier protein E2]-N6-octanoyl-L-lysine + AMP + Diphosphate (R12429, EC 6.3.1.20). Catalysed by lipoate---protein ligase: CNBB4140.
- (R)-Lipoate => Lipoylprotein. ATP + (R)-Lipoate + Glycine cleavage system H <=> Lipoylprotein + AMP + Diphosphate (R12433, EC 6.3.1.20). Catalysed by lipoate---protein ligase: CNBB4140.
- Dihydrolipoate => Dihydrolipoyl-AMP. ATP + Dihydrolipoate <=> Dihydrolipoyl-AMP + Diphosphate (R12434). Catalysed by lipoate---protein ligase: CNBB4140.
- (R)-Lipoate => Enzyme N6-(lipoyl)lysine. ATP + (R)-Lipoate + Lipoyl-carrier protein E2 <=> Enzyme N6-(lipoyl)lysine + AMP + Diphosphate (R12449, EC 6.3.1.20). Catalysed by lipoate---protein ligase: CNBB4140.

Modules complete in this genome:
- Glycine cleavage system (M00621)
- Pyruvate oxidation, pyruvate => acetyl-CoA (M00307)
- Lipoic acid biosynthesis, eukaryotes, octanoyl-ACP => dihydrolipoyl-H (M00882)
